GCF_051064475.1 (pascalaldo/bigg_models_data): Cofactor and Prosthetic Group Biosynthesis
Organism: an organism or community that the file does not name
86 reactions and 79 genes.
The model file names no subsystems; reactions are grouped by the subsystem or pathway that their identifiers have in BiGG, VMH, KEGG or MetaCyc, so a group may be only a fragment of its pathway.

1. 4-amino-4-deoxychorismate synthase (ADCS), EC 2.6.1.85
   Chorismate + L-Glutamine -> 4-amino-4-deoxychorismate + L-Glutamate  (cytosol)
   Genes: CLOINNGCF_051064475_03130

2. 4-aminobenzoate synthase (ADCL), EC 4.1.3.38
   4-amino-4-deoxychorismate -> 4-Aminobenzoate + H+ + Pyruvate  (cytosol)
   Genes: CLOINNGCF_051064475_09615

3. Dihydropteroate synthase (DHPS2), EC 2.5.1.15
   4-Aminobenzoate + 6-hydroxymethyl-dihydropterin pyrophosphate -> Dihydropteroate + Diphosphate  (cytosol)

4. Dihydrofolate synthase (DHFS), EC 6.3.2.12, 6.3.2.17
   ATP + Dihydropteroate + L-Glutamate -> ADP + 7,8-Dihydrofolate + H+ + Phosphate  (cytosol)
   Genes: CLOINNGCF_051064475_00180

5. Dihydrofolate reductase (DHFR), EC 1.5.1.3
   7,8-Dihydrofolate + H+ + NADPH <-> NADP+ + 5,6,7,8-Tetrahydrofolate  (cytosol)
   Genes: CLOINNGCF_051064475_06325 or CLOINNGCF_051064475_07140 or CLOINNGCF_051064475_11390

6. 1-deoxy-D-xylulose 5-phosphate synthase (DXPS), EC 2.2.1.7
   Glyceraldehyde 3-phosphate + H+ + Pyruvate -> CO2 + 1-deoxy-D-xylulose 5-phosphate  (cytosol)
   Genes: CLOINNGCF_051064475_08175

7. 1-deoxy-D-xylulose reductoisomerase (DXPRIi), EC 1.1.1.267
   1-deoxy-D-xylulose 5-phosphate + H+ + NADPH -> 2-C-methyl-D-erythritol 4-phosphate + NADP+  (cytosol)
   Genes: CLOINNGCF_051064475_11200

8. 2-C-methyl-D-erythritol 4-phosphate cytidylyltransferase (MEPCT), EC 2.7.7.60
   2-C-methyl-D-erythritol 4-phosphate + CTP + H+ -> 4-(cytidine 5'-diphospho)-2-C-methyl-D-erythritol + Diphosphate  (cytosol)
   Genes: CLOINNGCF_051064475_19935

9. 4-(cytidine 5'-diphospho)-2-C-methyl-D-erythritol kinase (CDPMEK), EC 2.7.1.148
   4-(cytidine 5'-diphospho)-2-C-methyl-D-erythritol + ATP -> 2-phospho-4-(cytidine 5'-diphospho)-2-C-methyl-D-erythritol + ADP + H+  (cytosol)
   Genes: CLOINNGCF_051064475_17940

10. 2-C-methyl-D-erythritol 2,4-cyclodiphosphate synthase (MECDPS), EC 4.6.1.12
   2-phospho-4-(cytidine 5'-diphospho)-2-C-methyl-D-erythritol -> 2-C-methyl-D-erythritol 2,4-cyclodiphosphate + CMP  (cytosol)
   Genes: CLOINNGCF_051064475_11735

11. 2C-methyl-D-erythritol 2,4 cyclodiphosphate dehydratase (MECDPDH2)
   2-C-methyl-D-erythritol 2,4-cyclodiphosphate + NADH -> 1-hydroxy-2-methyl-2-(E)-butenyl 4-diphosphate + H2O + NAD+  (cytosol)
   Genes: CLOINNGCF_051064475_07945

12. 1-hydroxy-2-methyl-2-(E)-butenyl 4-diphosphate reductase (dmpp) (DMPPS), EC 1.17.1.2
   1-hydroxy-2-methyl-2-(E)-butenyl 4-diphosphate + H+ + NADH -> Dimethylallyl diphosphate + H2O + NAD+  (cytosol)
   Genes: CLOINNGCF_051064475_07925 or CLOINNGCF_051064475_11280

13. Dimethylallyltranstransferase (DMATT), EC 2.5.1.1
   Dimethylallyl diphosphate + Isopentenyl diphosphate -> Geranyl diphosphate + Diphosphate  (cytosol)
   Genes: CLOINNGCF_051064475_08180

14. Geranyltranstransferase (GRTT), EC 2.5.1.10
   Geranyl diphosphate + Isopentenyl diphosphate -> Farnesyl diphosphate + Diphosphate  (cytosol)
   Genes: CLOINNGCF_051064475_08180

15. Octaprenyl pyrophosphate synthase (OCTDPS), EC 2.5.1.90
   Farnesyl diphosphate + 5 Isopentenyl diphosphate -> All-trans-Octaprenyl diphosphate + 5 Diphosphate  (cytosol)

16. Undecaprenyl diphosphate synthase (UDCPDPS), EC 2.5.1.31
   Farnesyl diphosphate + 8 Isopentenyl diphosphate + H+ -> 8 Diphosphate + Undecaprenyl diphosphate  (cytosol)
   Genes: CLOINNGCF_051064475_11190

17. Isopentenyl-diphosphate D-isomerase (IPDDI), EC 5.3.3.2
   Isopentenyl diphosphate <-> Dimethylallyl diphosphate  (cytosol)
   Genes: CLOINNGCF_051064475_07920

18. 1-hydroxy-2-methyl-2-(E)-butenyl 4-diphosphate reductase (ipdp) (IPDPS), EC 1.17.1.2
   1-hydroxy-2-methyl-2-(E)-butenyl 4-diphosphate + H+ + NADH -> H2O + Isopentenyl diphosphate + NAD+  (cytosol)
   Genes: CLOINNGCF_051064475_07925 or CLOINNGCF_051064475_11280

19. Thiazole phosphate synthesis (THZPSN)
   ATP + L-Cysteine + 1-deoxy-D-xylulose 5-phosphate + L-Tyrosine -> 4-Hydroxy-benzyl alcohol + 4-Methyl-5-(2-phosphoethyl)-thiazole + L-Alanine + AMP + CO2 + H2O + H+ + Diphosphate  (cytosol)
   Genes: CLOINNGCF_051064475_07470 or CLOINNGCF_051064475_07610 or CLOINNGCF_051064475_11020 or CLOINNGCF_051064475_16015

20. Thiamine-phosphate diphosphorylase (TMPPP), EC 2.5.1.3
   2-Methyl-4-amino-5-hydroxymethylpyrimidine diphosphate + 4-Methyl-5-(2-phosphoethyl)-thiazole + H+ -> Diphosphate + Thiamin monophosphate  (cytosol)
   Genes: CLOINNGCF_051064475_17265

21. Thiamine-phosphate kinase (TMPK), EC 2.7.4.16
   ATP + Thiamin monophosphate -> ADP + Thiamine diphosphate  (cytosol)

22. Acidphosphatase (THMDP), EC 3.1.3.2
   2 H2O + Thiamine diphosphate -> H+ + 2 Phosphate + Thiamin  (cytosol)
   Genes: CLOINNGCF_051064475_10295

23. Glutamyl-tRNA synthetase (GLUTRS), EC 6.1.1.17, 6.1.1.24
   ATP + L-Glutamate + TRNA (Glu) -> AMP + L-Glutamyl-tRNA(Glu) + Diphosphate  (cytosol)
   Genes: CLOINNGCF_051064475_01805

24. Glutamyl-tRNA reductase (GLUTRR), EC 1.2.1.70
   L-Glutamyl-tRNA(Glu) + H+ + NADPH -> L-Glutamate 1-semialdehyde + NADP+ + TRNA (Glu)  (cytosol)
   Genes: CLOINNGCF_051064475_06585

25. Glutamate-1-semialdehyde aminotransferase (G1SAT), EC 5.4.3.8
   L-Glutamate 1-semialdehyde <-> 5-Amino-4-oxopentanoate  (cytosol)
   Genes: CLOINNGCF_051064475_06565

26. Porphobilinogen synthase (PPBNGS), EC 4.2.1.24
   2 5-Amino-4-oxopentanoate -> 2 H2O + H+ + Porphobilinogen  (cytosol)
   Genes: CLOINNGCF_051064475_06570

27. O-Phospho-4-hydroxy-L-threonine:2-oxoglutarate aminotransferase (OHPBAT), EC 2.6.1.52
   L-Glutamate + 2-Oxo-3-hydroxy-4-phosphobutanoate <-> 2-Oxoglutarate + O-Phospho-4-hydroxy-L-threonine  (cytosol)
   Genes: CLOINNGCF_051064475_01960

28. 4-Hydroxy-L-threonine synthase (4HTHRS), EC 4.2.3.1
   H2O + O-Phospho-4-hydroxy-L-threonine -> 4-Hydroxy-L-threonine + Phosphate  (cytosol)
   Genes: CLOINNGCF_051064475_22470

29. 4-Hydroxy-L-threonine kinase (4HTHRK), EC 2.7.1
   4-Hydroxy-L-threonine + ATP -> ADP + H+ + O-Phospho-4-hydroxy-L-threonine  (cytosol)

30. Pyridoxal 5-phosphate synthase (PYDXS), EC 4.3.3.6
   Glyceraldehyde 3-phosphate + L-Glutamine + D-Ribulose 5-phosphate <-> L-Glutamate + 3 H2O + H+ + Phosphate + Pyridoxal 5'-phosphate  (cytosol)

31. Pyridoxal 5-phosphate phosphatase (PYDXPP), EC 3.1.3.74
   H2O + Pyridoxal 5'-phosphate -> Phosphate + Pyridoxal  (cytosol)
   Genes: CLOINNGCF_051064475_05050 or CLOINNGCF_051064475_18560 or CLOINNGCF_051064475_19990 or CLOINNGCF_051064475_20475

32. Pyridoxal kinase (PYDXK), EC 2.7.1.35
   ATP + Pyridoxal -> ADP + H+ + Pyridoxal 5'-phosphate  (cytosol)

33. S-adenosylmethione:2-demethylmenaquinone methyltransferase (AMMQT8_2)
   2-Demethylmenaquinone 8 + S-Adenosyl-L-methionine -> S-Adenosyl-L-homocysteine + H+ + Menaquinone 8  (cytosol)
   Genes: CLOINNGCF_051064475_15900

34. L-aspartate oxidase (ASPO5), EC 1.5.99
   L-Aspartate + Fumarate -> H+ + Iminoaspartate + Succinate  (cytosol)
   Genes: CLOINNGCF_051064475_01625

35. Quinolinate synthase (QULNS), EC 2.5.1.72
   Dihydroxyacetone phosphate + Iminoaspartate -> 2 H2O + Phosphate + Quinolinate  (cytosol)
   Genes: CLOINNGCF_051064475_01630

36. Nicotinate-nucleotide diphosphorylase (carboxylating) (NNDPR), EC 2.4.2.19
   2 H+ + 5-Phospho-alpha-D-ribose 1-diphosphate + Quinolinate -> CO2 + Nicotinate D-ribonucleotide + Diphosphate  (cytosol)
   Genes: CLOINNGCF_051064475_01620

37. 3,4-Dihydroxy-2-butanone-4-phosphate synthase (DB4PS), EC 4.1.99.12
   D-Ribulose 5-phosphate -> 3,4-dihydroxy-2-butanone 4-phosphate + Formate  (cytosol)
   Genes: CLOINNGCF_051064475_20925

38. Riboflavin synthase (RBFSa), EC 2.5.1.78, 2.5.1.9
   4-(1-D-Ribitylamino)-5-aminouracil + 3,4-dihydroxy-2-butanone 4-phosphate -> 6,7-Dimethyl-8-(1-D-ribityl)lumazine + 2 H2O + Phosphate  (cytosol)
   Genes: CLOINNGCF_051064475_20920 or CLOINNGCF_051064475_20930

39. Riboflavin synthase (RBFSb), EC 2.5.1.9
   2 6,7-Dimethyl-8-(1-D-ribityl)lumazine -> 4-(1-D-Ribitylamino)-5-aminouracil + Riboflavin C17H20N4O6  (cytosol)
   Genes: CLOINNGCF_051064475_20930

40. Riboflavin kinase (RBFK), EC 2.7.1.26
   ATP + Riboflavin C17H20N4O6 -> ADP + FMN C17H19N4O9P + H+  (cytosol)
   Genes: CLOINNGCF_051064475_08220

41. FMN adenylyltransferase (FMNAT), EC 2.7.7.2
   ATP + FMN C17H19N4O9P + H+ -> FAD + Diphosphate  (cytosol)
   Genes: CLOINNGCF_051064475_08220

42. FMN reductase (FMNRx2), EC 1.5.1.-, 1.5.1.38, 1.5.1.39
   FMN C17H19N4O9P + H+ + NADPH -> Reduced FMN + NADP+  (cytosol)
   Genes: CLOINNGCF_051064475_14600 or CLOINNGCF_051064475_16200

43. 2-dehydropantoate 2-reductase (DPR), EC 1.1.1.169
   2-Dehydropantoate + H+ + NADPH -> NADP+ + (R)-Pantoate  (cytosol)
   Genes: CLOINNGCF_051064475_17605 or CLOINNGCF_051064475_18995

44. Pantothenate synthase (PANTS), EC 6.3.2.1
   Beta-Alanine + ATP + (R)-Pantoate -> AMP + H+ + (R)-Pantothenate + Diphosphate  (cytosol)

45. Pantothenate kinase (PNTK), EC 2.7.1.33
   ATP + (R)-Pantothenate -> D-4'-Phosphopantothenate + ADP + H+  (cytosol)
   Genes: CLOINNGCF_051064475_11660 or CLOINNGCF_051064475_12215

46. Phosphopantothenate-cysteine ligase (PPNCL2), EC 6.3.2.5
   D-4'-Phosphopantothenate + CTP + L-Cysteine -> N-((R)-4-Phosphopantothenoyl)-L-cysteine + CMP + H+ + Diphosphate  (cytosol)
   Genes: CLOINNGCF_051064475_12210

47. Phosphopantothenoylcysteine decarboxylase (PPCDC), EC 4.1.1.36
   N-((R)-4-Phosphopantothenoyl)-L-cysteine + H+ -> CO2 + Pantetheine 4'-phosphate  (cytosol)
   Genes: CLOINNGCF_051064475_12210

48. Pantetheine-phosphate adenylyltransferase (PTPATi), EC 2.7.7.3
   ATP + H+ + Pantetheine 4'-phosphate -> Dephospho-CoA + Diphosphate  (cytosol)
   Genes: CLOINNGCF_051064475_06680

49. Dephospho-CoA kinase (DPCOAK), EC 2.7.1.24
   ATP + Dephospho-CoA -> ADP + CoA + H+  (cytosol)
   Genes: CLOINNGCF_051064475_04180

50. Erythrose 4-phosphate dehydrogenase (E4PD), EC 1.2.1.72
   D-Erythrose 4-phosphate + H2O + NAD+ <-> 4-Phospho-D-erythronate + 2 H+ + NADH  (cytosol)

51. Erythronate 4-phosphate (4per) dehydrogenase (PERD), EC 1.1.1.290
   4-Phospho-D-erythronate + NAD+ <-> H+ + NADH + 2-Oxo-3-hydroxy-4-phosphobutanoate  (cytosol)
   Genes: CLOINNGCF_051064475_19515

52. GDP diphosphokinase (GDPDPK), EC 2.7.6.5
   ATP + GDP -> AMP + H+ + Guanosine 3',5'-bis(diphosphate)  (cytosol)
   Genes: CLOINNGCF_051064475_09410 or CLOINNGCF_051064475_18785

53. Guanosine-3',5'-bis(diphosphate) 3'-diphosphatase (PPGPPDP), EC 3.1.7.2
   H2O + Guanosine 3',5'-bis(diphosphate) -> GDP + Diphosphate  (cytosol)
   Genes: CLOINNGCF_051064475_09410 or CLOINNGCF_051064475_18785

54. GTP cyclohydrolase I (GTPCI), EC 3.5.4.16
   GTP + H2O -> 2-Amino-4-hydroxy-6-(erythro-1,2,3-trihydroxypropyl)dihydropteridine triphosphate + Formate + H+  (cytosol)

55. Dihydroneopterin triphosphate pyrophosphatase (DNTPPA), EC 3.6.1.67
   2-Amino-4-hydroxy-6-(erythro-1,2,3-trihydroxypropyl)dihydropteridine triphosphate + H2O -> Dihydroneopterin monophosphate + H+ + Diphosphate  (cytosol)
   Genes: CLOINNGCF_051064475_00125 or CLOINNGCF_051064475_15185

56. Dihydroneopterin monophosphate dephosphorylase (DNMPPA), EC 3.6.1.-
   Dihydroneopterin monophosphate + H2O -> Dihydroneopterin + Phosphate  (cytosol)
   Genes: CLOINNGCF_051064475_00125 or CLOINNGCF_051064475_15185

57. Dihydroneopterin aldolase reversible (DHNPA2r), EC 4.1.2.25
   Dihydroneopterin <-> 6-hydroxymethyl dihydropterin + Glycolaldehyde  (cytosol)

58. GTP cyclohydrolase II (25drapp) (GTPCII2), EC 3.5.4.25
   GTP + 3 H2O -> 2,5-Diamino-6-(ribosylamino)-4-(3H)-pyrimidinone 5'-phosphate + Formate + 2 H+ + Diphosphate  (cytosol)
   Genes: CLOINNGCF_051064475_20925

59. Diaminohydroxyphosphoribosylaminopryrimidine deaminase (25drapp) (DHPPDA2), EC 3.5.4.26
   2,5-Diamino-6-(ribosylamino)-4-(3H)-pyrimidinone 5'-phosphate + H2O + H+ -> 5-Amino-6-(5'-phosphoribosylamino)uracil + Ammonium  (cytosol)
   Genes: CLOINNGCF_051064475_04685

60. 5-amino-6-(5-phosphoribosylamino)uracil reductase (APRAUR), EC 1.1.1.193
   5-Amino-6-(5'-phosphoribosylamino)uracil + H+ + NADPH -> 5-Amino-6-(5'-phosphoribitylamino)uracil + NADP+  (cytosol)
   Genes: CLOINNGCF_051064475_04685 or CLOINNGCF_051064475_20915

61. Pyrimidine phosphatase (PMDPHT), EC 3.1.3.-, 3.1.3.104
   5-Amino-6-(5'-phosphoribitylamino)uracil + H2O -> 4-(1-D-Ribitylamino)-5-aminouracil + Phosphate  (cytosol)
   Genes: CLOINNGCF_051064475_05045

62. GTP diphosphokinase (GTPDPK), EC 2.7.6.5
   ATP + GTP -> AMP + Guanosine 3'-diphosphate 5'-triphosphate + H+  (cytosol)
   Genes: CLOINNGCF_051064475_08215 or CLOINNGCF_051064475_09410 or CLOINNGCF_051064475_18785

63. Guanosine 3'-diphosphate 5'-triphosphate 3'-diphosphatase (GDPTPDP), EC 3.1.7.2
   Guanosine 3'-diphosphate 5'-triphosphate + H2O -> GTP + Diphosphate  (cytosol)
   Genes: CLOINNGCF_051064475_18785

64. Hydroxyethylthiazole kinase (HETZK), EC 2.7.1.50
   4-Methyl-5-(2-hydroxyethyl)-thiazole + ATP -> 4-Methyl-5-(2-phosphoethyl)-thiazole + ADP + H+  (cytosol)
   Genes: CLOINNGCF_051064475_07470 or CLOINNGCF_051064475_17260

65. Hydroxymethylpyrimidine kinase (ATP) (HMPK1), EC 2.7.1.49
   4-Amino-5-hydroxymethyl-2-methylpyrimidine + ATP -> 4-Amino-2-methyl-5-phosphomethylpyrimidine + ADP + H+  (cytosol)
   Genes: CLOINNGCF_051064475_09690

66. Phosphomethylpyrimidine kinase (PMPK), EC 2.7.4.7
   4-Amino-2-methyl-5-phosphomethylpyrimidine + ATP -> 2-Methyl-4-amino-5-hydroxymethylpyrimidine diphosphate + ADP  (cytosol)
   Genes: CLOINNGCF_051064475_02250 or CLOINNGCF_051064475_09690

67. 2-Methyl-4-amino-5-hydroxymethylpyrimidine diphosphatase (2MAHMP)
   2-Methyl-4-amino-5-hydroxymethylpyrimidine diphosphate + H2O -> 4-Amino-2-methyl-5-phosphomethylpyrimidine + H+ + Phosphate  (cytosol)
   Genes: CLOINNGCF_051064475_05050 or CLOINNGCF_051064475_19990

68. Isochorismate synthase (ICHORS), EC 5.4.4.2
   Chorismate <-> Isochorismate  (cytosol)

69. Isochorismatase (ICHORT), EC 3.3.2.1
   H2O + Isochorismate -> 2,3-Dihydro-2,3-dihydroxybenzoate + Pyruvate  (cytosol)
   Genes: CLOINNGCF_051064475_03475 or CLOINNGCF_051064475_03995 or CLOINNGCF_051064475_04965

70. 2,3-dihydro-2,3-dihydroxybenzoate dehydrogenase (DHBD), EC 1.3.1.28
   2,3-Dihydro-2,3-dihydroxybenzoate + NAD+ <-> 2,3-Dihydroxybenzoate + H+ + NADH  (cytosol)
   Genes: CLOINNGCF_051064475_12125

71. L threonine kinase (LTHRK), EC 2.7.1.177
   ATP + L-Threonine -> ADP + H+ + L-Threonine O-3-phosphate  (cytosol)
   Genes: CLOINNGCF_051064475_20280 or CLOINNGCF_051064475_23855

72. NAD diphosphatase (NADDP), EC 3.6.1.22, 3.6.1.9
   H2O + NAD+ -> AMP + 2 H+ + NMN  (cytosol)
   Genes: CLOINNGCF_051064475_00585

73. Nicotinamide-nucleotide adenylyltransferase (NMNAT), EC 2.7.7.1, 2.7.7.18
   ATP + H+ + NMN -> NAD+ + Diphosphate  (cytosol)
   Genes: CLOINNGCF_051064475_10865

74. NAD kinase (NADK), EC 2.7.1.23
   ATP + NAD+ -> ADP + H+ + NADP+  (cytosol)
   Genes: CLOINNGCF_051064475_07585

75. NAD synthase (nh3) (NADS1), EC 6.3.1.5, 6.3.5.1
   ATP + Deamino-NAD+ + Ammonium -> AMP + H+ + NAD+ + Diphosphate  (cytosol)
   Genes: CLOINNGCF_051064475_04655

76. Naphthoate synthase (NPHS), EC 4.1.3.36
   O-Succinylbenzoyl-CoA -> CoA + 1,4-Dihydroxy-2-naphthoate  (cytosol)
   Genes: CLOINNGCF_051064475_13215

77. Ribosylnicotinamide kinase (RNMK), EC 2.7.1.22
   ATP + N Ribosylnicotinamide -> ADP + H+ + NMN  (cytosol)

78. Uroporphyrinogen-III synthase (UPP3S), EC 4.2.1.75
   Hydroxymethylbilane -> H2O + Uroporphyrinogen III  (cytosol)
   Genes: CLOINNGCF_051064475_06575

79. Uroporphyrinogen methyltransferase (UPP3MT), EC 2.1.1.107
   2 S-Adenosyl-L-methionine + Uroporphyrinogen III -> 2 S-Adenosyl-L-homocysteine + Dihydrosirohydrochlorin + H+  (cytosol)
   Genes: CLOINNGCF_051064475_06560 or CLOINNGCF_051064475_06575

80. Sirohydrochlorin dehydrogenase (NAD) (SHCHD2), EC 1.3.1.76
   Dihydrosirohydrochlorin + NAD+ -> H+ + NADH + Sirohydrochlorin  (cytosol)
   Genes: CLOINNGCF_051064475_06560

81. Sirohydrochlorin ferrochelatase (SHCHF), EC 4.99.1.4
   Fe2+ + Sirohydrochlorin -> 3 H+ + Siroheme  (cytosol)
   Genes: CLOINNGCF_051064475_06560

82. Uroporphyrinogen decarboxylase (uroporphyrinogen III) (UPPDC1), EC 4.1.1.37
   4 H+ + Uroporphyrinogen III -> 4 CO2 + Coproporphyrinogen III  (cytosol)
   Genes: CLOINNGCF_051064475_00370

83. Coproporphyrinogen oxidase (O2 required) (CPPPGO), EC 1.3.3.3
   Coproporphyrinogen III + 2 H+ + O2 -> 2 CO2 + 2 H2O + Protoporphyrinogen IX  (cytosol)
   Genes: CLOINNGCF_051064475_11265

84. Protoporphyrinogen oxidase (aerobic) (PPPGO), EC 1.3.3.4
   1.5 O2 + Protoporphyrinogen IX -> 3 H2O + Protoporphyrin  (cytosol)
   Genes: CLOINNGCF_051064475_13835

85. Oxygen Independent coproporphyrinogen-III oxidase (CPPPGO2), EC 1.3.98.3, 1.3.99.22
   2 S-Adenosyl-L-methionine + Coproporphyrinogen III -> 2 CO2 + 2 5'-Deoxyadenosine + 2 L-Methionine + Protoporphyrinogen IX  (cytosol)
   Genes: CLOINNGCF_051064475_11265

86. 5'-deoxyadenosine nuclosidase (5DOAN)
   5'-Deoxyadenosine + H2O -> 5'-deoxyribose + Adenine  (cytosol)
   Genes: CLOINNGCF_051064475_10880

Genes: CLOINNGCF_051064475_05050, CLOINNGCF_051064475_19990, CLOINNGCF_051064475_22470, CLOINNGCF_051064475_10880, CLOINNGCF_051064475_09615, CLOINNGCF_051064475_03130, CLOINNGCF_051064475_15900, CLOINNGCF_051064475_04685, CLOINNGCF_051064475_20915, CLOINNGCF_051064475_01625, CLOINNGCF_051064475_17940, CLOINNGCF_051064475_11265, CLOINNGCF_051064475_20925, CLOINNGCF_051064475_12125, CLOINNGCF_051064475_06325, CLOINNGCF_051064475_07140, CLOINNGCF_051064475_11390, CLOINNGCF_051064475_00180, CLOINNGCF_051064475_08180, CLOINNGCF_051064475_07925, CLOINNGCF_051064475_11280, CLOINNGCF_051064475_00125, CLOINNGCF_051064475_15185, CLOINNGCF_051064475_04180, CLOINNGCF_051064475_17605, CLOINNGCF_051064475_18995, CLOINNGCF_051064475_11200, CLOINNGCF_051064475_08175, CLOINNGCF_051064475_08220, CLOINNGCF_051064475_14600, CLOINNGCF_051064475_16200, CLOINNGCF_051064475_06565, CLOINNGCF_051064475_09410, CLOINNGCF_051064475_18785, CLOINNGCF_051064475_06585, CLOINNGCF_051064475_01805, CLOINNGCF_051064475_08215, CLOINNGCF_051064475_07470, CLOINNGCF_051064475_17260, CLOINNGCF_051064475_09690, CLOINNGCF_051064475_03475, CLOINNGCF_051064475_03995, CLOINNGCF_051064475_04965, CLOINNGCF_051064475_07920, CLOINNGCF_051064475_20280, CLOINNGCF_051064475_23855, CLOINNGCF_051064475_07945, CLOINNGCF_051064475_11735, CLOINNGCF_051064475_19935, CLOINNGCF_051064475_00585, CLOINNGCF_051064475_07585, CLOINNGCF_051064475_04655, CLOINNGCF_051064475_10865, CLOINNGCF_051064475_01620, CLOINNGCF_051064475_13215, CLOINNGCF_051064475_01960, CLOINNGCF_051064475_19515, CLOINNGCF_051064475_05045, CLOINNGCF_051064475_02250, CLOINNGCF_051064475_11660, CLOINNGCF_051064475_12215, CLOINNGCF_051064475_06570, CLOINNGCF_051064475_12210, CLOINNGCF_051064475_13835, CLOINNGCF_051064475_06680, CLOINNGCF_051064475_18560, CLOINNGCF_051064475_20475, CLOINNGCF_051064475_01630, CLOINNGCF_051064475_20920, CLOINNGCF_051064475_20930, CLOINNGCF_051064475_06560, CLOINNGCF_051064475_10295, CLOINNGCF_051064475_07610, CLOINNGCF_051064475_11020, CLOINNGCF_051064475_16015, CLOINNGCF_051064475_17265, CLOINNGCF_051064475_11190, CLOINNGCF_051064475_06575, CLOINNGCF_051064475_00370